Tropheryma_whipplei_TW08/27_SEED_model (emmamglass/reconstructor): Fatty acid biosynthesis
Organism: Tropheryma whipplei TW08/27
10 reactions and 3 genes.
The model file names no subsystems; reactions are grouped by the subsystem or pathway that their identifiers have in BiGG, VMH, KEGG or MetaCyc, so a group may be only a fragment of its pathway.

reaction | equation | compartment | EC | gene rule | PMID
Acyl carrier protein acetyltransferase | CoA + H+ + hexadecanoyl-acp <=> Palmitoyl-CoA + ACP | cytosol_0 | - | fig|218496.4.peg.587 | -
Malonyl CoA acyl carrier protein S malonyltransferase | H+ + Malonyl-CoA + ACP <=> CoA + Malonyl-acyl-carrierprotein- | cytosol_0 | 2.3.1.39, 2.3.1.85, 2.3.1.86 | fig|218496.4.peg.587 | -
butyryl acyl carrier protein malonyl acyl carrier protein C acyltransferase decarboxylating | Butyryl-ACP + Malonyl-acyl-carrierprotein- => CO2 + 3-Oxohexanoyl-[acp] + ACP | cytosol_0 | 2.3.1.179, 2.3.1.180, 2.3.1.41 | fig|218496.4.peg.590 and fig|218496.4.peg.588 | -
acetyl-CoA:[acyl-carrier-protein] S-acetyltransferase | Acetyl-CoA + ACP <=> CoA + Acetyl-ACP | cytosol_0 | 2.3.1.179, 2.3.1.180, 2.3.1.38 | fig|218496.4.peg.590 and fig|218496.4.peg.588 | -
Acyl acyl carrier protein malonyl acyl carrier protein C acyltransferase decarboxylating | Malonyl-acyl-carrierprotein- + Acetyl-ACP => CO2 + Acetoacetyl-ACP + ACP | cytosol_0 | 2.3.1.179, 2.3.1.180, 2.3.1.41 | fig|218496.4.peg.590 and fig|218496.4.peg.588 | -
hexanoyl acyl carrier protein malonyl acyl carrier protein C acyltransferase decarboxylating | H+ + Hexanoyl-ACP + Malonyl-acyl-carrierprotein- => CO2 + 3-oxooctanoyl-acp + ACP | cytosol_0 | 2.3.1.179, 2.3.1.180, 2.3.1.41 | fig|218496.4.peg.588 and fig|218496.4.peg.590 | -
Decanoyl acyl carrier protein malonyl acyl carrier protein C acyltransferase decarboxylating | Decanoyl-ACP + Malonyl-acyl-carrierprotein- => CO2 + 3-oxododecanoyl-acp + ACP | cytosol_0 | 2.3.1.179, 2.3.1.180, 2.3.1.41 | fig|218496.4.peg.588 and fig|218496.4.peg.590 | -
dodecanoyl acyl carrier protein malonyl acyl carrier protein C acyltransferase decarboxylating | Dodecanoyl-ACP + Malonyl-acyl-carrierprotein- => CO2 + 3-oxotetradecanoyl-acp + ACP | cytosol_0 | 2.3.1.179, 2.3.1.180, 2.3.1.41 | fig|218496.4.peg.588 and fig|218496.4.peg.590 | -
Tetradecanoyl acyl carrier protein malonyl acyl carrier protein C acyltransferase decarboxylating | Myristoyl-ACP + Malonyl-acyl-carrierprotein- => CO2 + 3-oxohexadecanoyl-acp + ACP | cytosol_0 | 2.3.1.179, 2.3.1.180, 2.3.1.41 | fig|218496.4.peg.590 and fig|218496.4.peg.588 | -
Octanoyl acyl carrier protein malonyl acyl carrier protein C acyltransferase decarboxylating | Octanoyl-ACP + Malonyl-acyl-carrierprotein- => CO2 + 3-oxodecanoyl-acp + ACP | cytosol_0 | 2.3.1.179, 2.3.1.180, 2.3.1.41 | fig|218496.4.peg.588 and fig|218496.4.peg.590 | -

Genes: fig|218496.4.peg.590, fig|218496.4.peg.588, fig|218496.4.peg.587